Organism: Kluyvera ascorbata
Category: Metabolite Pathway / Metabolic
Propagated by homology from SMP0652505

## Summary
The metabolism of 1-Acyl-sn-glycero-3-phosphoethanolamine compounds represents a tightly coordinated sequence of biosynthetic and degradative processes that connect lipid metabolism with central carbon pathways such as glycolysis. The pathway typically begins with the formation of glycerol 3-phosphate, generated through the NADPH-dependent reduction of dihydroxyacetone phosphate (DHAP) by glycerol-3-phosphate dehydrogenase, linking the lipid pathway to glycolytic intermediates. This glycerol 3-phosphate then serves as a foundational scaffold for phospholipid biosynthesis. In the first acylation step, glycerol-3-phosphate acyltransferase transfers an acyl group from a corresponding acyl-CoA (such as lauroyl-, myristoyl-, or palmitoyl-CoA) to the sn-1 position, producing a lysophosphatidic acid (LysoPA) species. A second acyl chain, typically unsaturated, is added at the sn-2 position by 1-acylglycerol-3-phosphate O-acyltransferase, forming a fully acylated phosphatidic acid (PA). This PA is then activated by CDP-diglyceride synthetase using cytidine triphosphate (CTP) to yield CDP-diacylglycerol (CDP-DG), a key intermediate in the biosynthesis of phospholipids. Through the action of phosphatidylserine synthase, L-serine is incorporated to form phosphatidylserine (PS), which is subsequently decarboxylated by phosphatidylserine decarboxylase to produce phosphatidylethanolamine (PE). This PE can then undergo N-acylation of its ethanolamine headgroup, catalyzed by phospholipase A1, which transfers an additional acyl group (often saturated) from an acyl-CoA to form 1-Acyl-sn-glycero-3-phosphoethanolamine (N-acyl-PE). At this point, the N-acyl-PE molecule may function as a membrane-associated signaling or structural lipid. However, it can also be routed back into central metabolism. Glycerophosphoryl diester phosphodiesterase hydrolyzes the compound to yield 1-acyl-sn-glycerol 3-phosphate, ethanolamine, and a proton. The liberated ethanolamine is further catabolized by ethanolamine ammonia-lyase, which converts it into acetaldehyde and ammonia. Acetaldehyde is then oxidized by acetaldehyde dehydrogenase in the presence of NAD⁺ and Coenzyme A to form acetyl-CoA, a core metabolic intermediate that feeds directly into the TCA cycle or glycolysis via the acetyl-CoA.

Pathway: 1-Acyl-sn-glycero-3-phosphoethanolamine (N-C12:0) metabolism (SMP0698076)